LPL_RA8 (Devlin-Moyer/macaw): pentose phosphate pathway (partial)
Organism: Lactiplantibacillus plantarum WCFS1
3 reactions and 4 genes.

1. ribulose phosphate 3-epimerase;ribulose-phosphate 3-epimerase;pentose-5-phosphate 3-epimerase (RIBULP3EPIM-RXN), EC 5.1.3.1
   D-ribulose 5-phosphate ⇌ D-xylulose 5-phosphate  (system)
   Genes: lp_1621

2. transketolase;D-fructose 6-phosphate:D-glyceraldehyde-3-phosphate glycolaldehydetransferase (2TRANSKETO-RXN), EC 2.2.1.1
   D-erythrose 4-phosphate + D-xylulose 5-phosphate ⇌ beta-D-fructofuranose 6-phosphate + D-glyceraldehyde 3-phosphate  (system)
   Genes: lp_1083 or lp_3135 or lp_3538

3. sedoheptulose-7-phosphate:D-glyceraldehyde-3-phosphate glycoaldehyde transferase;transketolase (1TRANSKETO-RXN), EC 2.2.1.1
   Sedoheptulose7-phosphate + D-glyceraldehyde 3-phosphate ⇌ ribose-5-phosphate + D-xylulose 5-phosphate  (system)
   Genes: lp_1083 or lp_3135 or lp_3538